Reactions with no subsystem in Bacillus cereus (strain B4264) (part 5 of 6)
Subsystem of Path2Models BMID000000141991, a genome-scale metabolic model of Bacillus cereus (strain B4264). It holds 759 reactions and 671 genes.

522. MNXR36846_i, EC 3.1.11.2
   DNA ⇌ DNA + a nucleoside monophosphate  (intracellular)
   Genes: MetaCyc_GI1K_3810_MONOMER

523. MNXR37998_i, EC 3.1.13.1
   a tRNA precursor with a 5' extension and a long 3' trailer ⇌ a tRNA precursor with a 5' extension and a short 3' extension + a nucleoside monophosphate  (intracellular)
   Genes: MetaCyc_GI1K_3295_MONOMER or MetaCyc_GI1K_4521_MONOMER

524. MNXR24313_i, EC 3.1.26.12
   a polycistronic tRNA precursor ⇌ a tRNA precursor with a 5' extension and a short 3' extension + a polycistronic tRNA precursor  (intracellular)
   Genes: MetaCyc_GI1K_3295_MONOMER or MetaCyc_GI1K_4521_MONOMER

525. MNXR38001_i, EC 3.1.13.5
   a tRNA precursor with a 5' extension and a short 3' extension ⇌ a tRNA precursor with a 5' extension + a nucleoside monophosphate  (intracellular)

526. MNXR37944_i, EC 3.1.13.1
   a tRNA precursor with a 5' extension and a long 3' trailer ⇌ a tRNA precursor with a 5' extension + a nucleoside monophosphate  (intracellular)
   Genes: MetaCyc_GI1K_5196_MONOMER

527. MNXR37999_i, EC 2.7.7.56
   ribonucleoside diphosphate + a tRNA precursor with a 5' extension ⇌ a tRNA precursor with a 5' extension and a short 3' extension + phosphate  (intracellular)
   Genes: MetaCyc_GI1K_4558_MONOMER

528. MNXR61637_i, EC 3.1.11.6
   H2O + single-stranded DNA ⇌ a single-stranded oligodeoxyribonucleotide + a nucleoside monophosphate  (intracellular)
   Genes: MetaCyc_GI1K_4249_MONOMER or MetaCyc_GI1K_4250_MONOMER

529. MNXR61655_i, EC 3.1.26.4
   H2O + a RNA-DNA hybrid ⇌ DNA + a nucleoside monophosphate  (intracellular)
   Genes: MetaCyc_GI1K_1644_MONOMER or MetaCyc_GI1K_3905_MONOMER

530. MNXR62054_i, EC 3.6.1.9
   H2O + a dinucleotide (nucleic acid) ⇌ 2 H(+) + 2 a nucleoside monophosphate  (intracellular)
   Genes: MetaCyc_GI1K_456_MONOMER

531. MNXR37948_i, EC 3.1.11.-
   DNA ⇌ a nucleoside monophosphate  (intracellular)
   Genes: MetaCyc_GI1K_2326_MONOMER or MetaCyc_GI1K_4216_MONOMER

532. MNXR61738_i, EC 3.2.2.21
   DNA + an alkylated nucleobase ⇌ an alkylated DNA + H2O  (intracellular)
   Genes: MetaCyc_GI1K_915_MONOMER or MetaCyc_GI1K_3813_MONOMER

533. Deoxynucleoside triphosphate:DNA deoxynucleotidyltransferase (MNXR59141_i), EC 2.7.7.31, 2.7.7.49, 2.7.7.7
   2'-deoxyribonucleoside triphosphate + DNA ⇌ diphosphate(3-) + DNA  (intracellular)
   Genes: MetaCyc_GI1K_1585_MONOMER or MetaCyc_GI1K_2326_MONOMER or MetaCyc_GI1K_3690_MONOMER or MetaCyc_GI1K_4216_MONOMER or MetaCyc_GI1K_2_MONOMER or MetaCyc_GI1K_25_MONOMER or MetaCyc_GI1K_38_MONOMER or MetaCyc_GI1K_2681_MONOMER or MetaCyc_GI1K_3886_MONOMER or MetaCyc_GI1K_4400_MONOMER or MetaCyc_GI1K_4653_MONOMER or MetaCyc_GI1K_4670_MONOMER

534. MNXR61647_i, EC 3.1.21.7
   H2O + DNA ⇌ a 5'-phospho terminated DNA + a 3'-hydroxy terminated DNA  (intracellular)
   Genes: MetaCyc_GI1K_46_MONOMER or MetaCyc_GI1K_237_MONOMER

535. MNXR36914_i, EC 3.2.2.23
   DNA + 2,6-diamino-5-formamido-4-hydroxypyrimidine ⇌ a DNA containing ring-opened 7-methylguanine + H2O  (intracellular)
   Genes: MetaCyc_GI1K_4652_MONOMER

536. MNXR22988_i, EC 6.2.1.3
   diphosphate(3-) + AMP + acyl-CoA ⇌ CoA + ATP + oleate  (intracellular)
   Genes: MetaCyc_GI1K_920_MONOMER or MetaCyc_GI1K_1116_MONOMER or MetaCyc_GI1K_1967_MONOMER or MetaCyc_GI1K_3707_MONOMER or MetaCyc_GI1K_4591_MONOMER

537. MNXR22237_i, EC 3.1.1.1
   H2O + an all-trans-retinyl ester ⇌ oleate + all-trans-retinol  (intracellular)
   Genes: MetaCyc_GI1K_3721_MONOMER or MetaCyc_GI1K_5197_MONOMER

538. MNXR2010_i, EC 6.2.1.3
   diphosphate(3-) + AMP + oleoyl-CoA(4-) ⇌ CoA + ATP + oleate  (intracellular)
   Genes: MetaCyc_GI1K_920_MONOMER or MetaCyc_GI1K_1116_MONOMER or MetaCyc_GI1K_1967_MONOMER or MetaCyc_GI1K_3707_MONOMER or MetaCyc_GI1K_4591_MONOMER

539. MNXR22341_i, EC 6.2.1.3
   diphosphate(3-) + AMP + 3-[(3aS,4S,7aS)-7a-methyl-1,5-dioxo-octahydro-1H-inden-4-yl]propanoyl-CoA ⇌ CoA + ATP + 9,17-dioxo-1,2,3,4,10,19-hexanorandrostan-5-oate  (intracellular)
   Genes: MetaCyc_GI1K_920_MONOMER or MetaCyc_GI1K_1116_MONOMER or MetaCyc_GI1K_1967_MONOMER or MetaCyc_GI1K_3707_MONOMER or MetaCyc_GI1K_4591_MONOMER

540. MNXR63860_i, EC 2.7.7.77
   H(+) + MoO2-molybdopterin cofactor + GTP ⇌ diphosphate(3-) + Mo(VI)-molybdopterin guanine dinucleotide  (intracellular)
   Genes: MetaCyc_GI1K_4829_MONOMER

541. MNXR55347_i, EC 6.2.1.3
   diphosphate(3-) + AMP + α-linolenoyl-CoA ⇌ CoA + ATP + alpha-linolenate  (intracellular)
   Genes: MetaCyc_GI1K_920_MONOMER or MetaCyc_GI1K_1116_MONOMER or MetaCyc_GI1K_1967_MONOMER or MetaCyc_GI1K_3707_MONOMER or MetaCyc_GI1K_4591_MONOMER

542. MNXR24844_i, EC 2.7.7.72
   ATP + a tRNA precursor + 2 CTP(3-) ⇌ 3 diphosphate(3-) + a tRNA containing a 3' CCA end  (intracellular)
   Genes: MetaCyc_GI1K_1579_MONOMER

543. MNXR63935_i, EC 2.5.1.75
   Dimethylallyl diphosphate + polynucleotide ⇌ diphosphate(3-) + a tRNA containing N6-dimethylallyladenosine  (intracellular)
   Genes: MetaCyc_GI1K_3784_MONOMER

544. MNXR62670_i, EC 6.2.1.3
   2 H(+) + 3-oxocholest-4-en-26-oate + CoA + ATP ⇌ diphosphate(3-) + AMP + 3-oxocholest-4-en-26-oyl-CoA  (intracellular)
   Genes: MetaCyc_GI1K_920_MONOMER or MetaCyc_GI1K_1116_MONOMER or MetaCyc_GI1K_1967_MONOMER or MetaCyc_GI1K_3707_MONOMER or MetaCyc_GI1K_4591_MONOMER

545. MNXR62726_i, EC 6.2.1.3
   diphosphate(3-) + AMP + eicosapentaenoyl-CoA ⇌ CoA + all-cis-5,8,11,14,17-icosapentaenoate + ATP  (intracellular)
   Genes: MetaCyc_GI1K_920_MONOMER or MetaCyc_GI1K_1116_MONOMER or MetaCyc_GI1K_1967_MONOMER or MetaCyc_GI1K_3707_MONOMER or MetaCyc_GI1K_4591_MONOMER

546. MNXR64146_i, EC 6.2.1.-
   diphosphate(3-) + AMP + a (R)-2-hydroxy straight chain 2,3,4-saturated fatty acyl CoA ⇌ CoA + ATP + a (R)-2-hydroxy straight chain 2,3,4-saturated fatty acid  (intracellular)

547. MNXR63945_i, EC 3.1.7.2
   H(+) + diphosphate(3-) + GTP ⇌ H(+) + guanosine 3'-diphosphate 5'-triphosphate + H2O  (intracellular)
   Genes: MetaCyc_GI1K_4484_MONOMER

548. MNXR1994_i, EC 6.2.1.3
   caprate + CoA + ATP ⇌ diphosphate(3-) + AMP + decanoyl-CoA  (intracellular)
   Genes: MetaCyc_GI1K_920_MONOMER or MetaCyc_GI1K_1116_MONOMER or MetaCyc_GI1K_1967_MONOMER or MetaCyc_GI1K_3707_MONOMER

549. MNXR63196_i, EC 6.3.4.19
   2 H(+) + diphosphate(3-) + AMP + a [tRNAIle2]-2-lysidine34 ⇌ a [tRNAIle2]-cytidine34 + ATP + L-lysinium(1+)  (intracellular)
   Genes: MetaCyc_GI1K_72_MONOMER

550. MNXR2041_i, EC 6.2.1.2, 6.2.1.3
   diphosphate(3-) + AMP + octanoyl-CoA(4-) ⇌ CoA + ATP + octanoate  (intracellular)
   Genes: MetaCyc_GI1K_920_MONOMER or MetaCyc_GI1K_1116_MONOMER or MetaCyc_GI1K_1967_MONOMER or MetaCyc_GI1K_3707_MONOMER

551. MNXR62383_i, EC 2.5.1.-
   Geranylgeranyl diphosphate + 3 Isopentenyl diphosphate ⇌ 3 diphosphate(3-) + all-trans-Heptaprenyl diphosphate  (intracellular)
   Genes: MetaCyc_GI1K_1555_MONOMER

552. RXN66-484
   pristanate + CoA + ATP ⇌ pristanoyl-CoA + diphosphate(3-) + AMP  (intracellular)
   Genes: MetaCyc_GI1K_920_MONOMER or MetaCyc_GI1K_1116_MONOMER or MetaCyc_GI1K_1967_MONOMER or MetaCyc_GI1K_3707_MONOMER

553. MNXR55353_i, EC 6.2.1.3
   diphosphate(3-) + (Z)-15-tetracosenoyl-CoA + AMP ⇌ CoA + ATP + nervonate  (intracellular)
   Genes: MetaCyc_GI1K_920_MONOMER or MetaCyc_GI1K_1116_MONOMER or MetaCyc_GI1K_1967_MONOMER or MetaCyc_GI1K_3707_MONOMER or MetaCyc_GI1K_4591_MONOMER

554. ATP:2,3-dihydroxybenzoate adenylyltransferase (MNXR1543_i), EC 2.7.7.58
   H(+) + ATP + 2,3-dihydroxybenzoate ⇌ diphosphate(3-) + 2,3-dihydroxybenzoyl 5'-adenylate(1-)  (intracellular)
   Genes: MetaCyc_GI1K_2317_MONOMER

555. MNXR21147_i
   AMP + 2,3-dihydroxybenzoate-VibB ⇌ 2,3-dihydroxybenzoyl 5'-adenylate(1-) + a VibB aryl-carrier protein  (intracellular)

556. MNXR21145_i
   2 H2O + dihydroxyphenyl-5-methyloxazoline-VibF + a VibB aryl-carrier protein ⇌ L-threonine zwitterion + 2,3-dihydroxybenzoate-VibB + a NRPS VibF  (intracellular)

557. MNXR21146_i
   bis(3-azaniumylpropyl)azanium + 2,3-dihydroxybenzoate-VibB ⇌ norspermidine-2,3-dihydroxybenzoate + H2O + a VibB aryl-carrier protein  (intracellular)

558. MNXR21148_i
   norspermidine-2,3-dihydroxybenzoate + dihydroxyphenyl-5-methyloxazoline-VibF ⇌ dihydroxyphenyl-5-methyloxazoline-norspermidine-2,3-dihydroxybenzoate + a NRPS VibF  (intracellular)

559. MNXR21149_i
   vibriobactin + a NRPS VibF ⇌ dihydroxyphenyl-5-methyloxazoline-norspermidine-2,3-dihydroxybenzoate + dihydroxyphenyl-5-methyloxazoline-VibF  (intracellular)

560. MNXR63932_i, EC 2.7.7.41
   H(+) + a 1,2-diacylglycerol-3-phosphate + CTP(3-) ⇌ diphosphate(3-) + a CDP-2,3,4-saturated-diacylglycerol  (intracellular)
   Genes: MetaCyc_GI1K_3890_MONOMER

561. MNXR20176_i, EC 6.3.4.15
   a biotinylated [BCCP monomer] + diphosphate(3-) + AMP ⇌ a [biotin-carboxyl-carrier protein monomer] + ATP + biotin  (intracellular)
   Genes: MetaCyc_GI1K_1580_MONOMER

562. MNXR49040_i, EC 2.8.1.6
   H(+) + biotin + 2 5'-deoxyadenosine + 2 L-methionine zwitterion + an unsulfurated sulfur acceptor ⇌ dethiobiotin(1-) + 2 S-adenosyl-L-methionine + S-sulfanyl-[acceptor]  (intracellular)
   Genes: MetaCyc_GI1K_4186_MONOMER

563. MNXR49618_i
   an L-cysteine desulfurase + S-sulfanyl-[acceptor] ⇌ an [L-cysteine desulfurase]-S-sulfanyl-L-cysteine + a sulfur acceptor  (intracellular)
   Genes: MetaCyc_GI1K_4507_MONOMER or MetaCyc_GI1K_5078_MONOMER

564. MNXR24160_i, EC 2.8.1.7
   L-cysteine zwitterion + an L-cysteine desulfurase ⇌ L-alanine zwitterion + an [L-cysteine desulfurase]-S-sulfanyl-L-cysteine  (intracellular)
   Genes: MetaCyc_GI1K_4507_MONOMER or MetaCyc_GI1K_5078_MONOMER

565. MNXR22265_i
   AMP + an L-cysteine desulfurase + a thiocarboxy-adenylated-[ThiS-Protein] ⇌ an [L-cysteine desulfurase]-S-sulfanyl-L-cysteine + a carboxy-adenylated-[ThiS sulfur-carrier protein]  (intracellular)

566. MNXR24016_i
   a ThiI sulfur-carrier protein + AMP + a thiocarboxy-adenylated-[ThiS-Protein] ⇌ a [ThiI sulfur-carrier protein]-S-sulfanylcysteine + a carboxy-adenylated-[ThiS sulfur-carrier protein]  (intracellular)

567. MNXR49832_i, EC 2.8.1.7
   L-cysteine zwitterion + a [ThiI sulfur-carrier protein]-L-cysteine ⇌ a [ThiI sulfur-carrier protein]-S-sulfanylcysteine + L-alanine zwitterion  (intracellular)
   Genes: MetaCyc_GI1K_4507_MONOMER or MetaCyc_GI1K_5078_MONOMER

568. MNXR62633_i, EC 2.8.1.7
   H(+) + L-cysteine zwitterion + a sulfur acceptor ⇌ L-alanine zwitterion + S-sulfanyl-[acceptor]  (intracellular)
   Genes: MetaCyc_GI1K_4507_MONOMER or MetaCyc_GI1K_5078_MONOMER

569. MNXR49860_i, EC 2.8.1.-
   H(+) + S-adenosyl-L-homocysteine + 5'-deoxyadenosine + L-methionine zwitterion + an unsulfurated sulfur acceptor + 2-methylthio-N-6-isopentyl adenosine-37 tRNA ⇌ 2 S-adenosyl-L-methionine + N-6-isopentyl adenosine-37 tRNA + S-sulfanyl-[acceptor]  (intracellular)
   Genes: MetaCyc_GI1K_3842_MONOMER

570. MNXR24845_i, EC 2.1.1.33
   S-adenosyl-L-homocysteine + N7-methylguanine46 in tRNA ⇌ guanine46 in tRNA + S-adenosyl-L-methionine  (intracellular)
   Genes: MetaCyc_GI1K_4767_MONOMER

571. MNXR57578_i, EC 4.1.99.19
   2 H(+) + 2-iminoacetate + 5'-deoxyadenosine + L-methionine zwitterion + 4-methylphenol + an oxidized electron acceptor ⇌ S-adenosyl-L-methionine + AH2 + L-tyrosine zwitterion  (intracellular)

572. MNXR63676_i
   AH2 + benzoylsuccinyl-CoA ⇌ 2-carboxymethyl-3-hydroxyphenylpropionyl-CoA + an oxidized electron acceptor  (intracellular)
   Genes: MetaCyc_GI1K_5104_MONOMER

573. MNXR57577_i, EC 4.1.99.17
   3 H(+) + 5'-deoxyadenosine + formate + L-methionine zwitterion + 4-amino-2-methyl-5-phosphonatomethylpyrimidine(2-) + carbon monoxide ⇌ S-adenosyl-L-methionine + 5-amino-1-(5-phosphonato-D-ribosyl)imidazol-3-ium  (intracellular)
   Genes: MetaCyc_GI1K_5299_MONOMER

574. MNXR20781_i, EC 1.97.1.-
   S-adenosyl-L-methionine + an inactive ribonucleoside triphosphate reductase ⇌ an active ribonucleoside triphosphate reductase + 5'-deoxyadenosine + L-methionine zwitterion  (intracellular)
   Genes: MetaCyc_GI1K_3681_MONOMER

575. MNXR61744_i, EC 3.4.11.18
   H2O + a protein with N-terminal methionine ⇌ L-methionine zwitterion + a peptide  (intracellular)
   Genes: MetaCyc_GI1K_155_MONOMER or MetaCyc_GI1K_1610_MONOMER or MetaCyc_GI1K_5430_MONOMER

576. MNXR63596_i, EC 1.8.4.11
   thioredoxin + a protein-L-methionine-(S)-S-oxide ⇌ thioredoxin disulfide + H2O + L-methionine zwitterion  (intracellular)
   Genes: MetaCyc_GI1K_1831_MONOMER or MetaCyc_GI1K_5511_MONOMER

577. MNXR64198_i
   thioredoxin ⇌ thioredoxin disulfide + 2 e(-)  (intracellular)

578. 2'-Deoxyribonucleoside diphosphate:oxidized-thioredoxin 2'-oxidoreductase (MNXR7457_i), EC 1.17.4.1
   thioredoxin + ribonucleoside diphosphate ⇌ thioredoxin disulfide + H2O + 2'-deoxyribonucleoside diphosphate  (intracellular)
   Genes: MetaCyc_GI1K_1396_MONOMER or MetaCyc_GI1K_1397_MONOMER

579. MNXR61806_i, EC 3.4.24.32, 3.5.1.28
   H2O + peptidoglycan ⇌ N-acetylmuramate + a peptide  (intracellular)
   Genes: MetaCyc_GI1K_918_MONOMER or MetaCyc_GI1K_1536_MONOMER or MetaCyc_GI1K_2282_MONOMER or MetaCyc_GI1K_2809_MONOMER or MetaCyc_GI1K_3183_MONOMER or MetaCyc_GI1K_3241_MONOMER or MetaCyc_GI1K_3716_MONOMER or MetaCyc_GI1K_3756_MONOMER or MetaCyc_GI1K_4758_MONOMER or MetaCyc_GI1K_169_MONOMER or MetaCyc_GI1K_3588_MONOMER

580. MNXR61742_i, EC 3.4.11.15, 3.4.11.20, 3.4.11.21, 3.4.11.3, 3.4.11.6, 3.4.18.1, 3.4.21.-, 3.4.21.1, 3.4.21.10, 3.4.21.100, 3.4.21.102, 3.4.21.103, 3.4.21.106, 3.4.21.107, 3.4.21.108, 3.4.21.109, 3.4.21.112, 3.4.21.117, 3.4.21.118, 3.4.21.12, 3.4.21.19, 3.4.21.2, 3.4.21.20, 3.4.21.25, 3.4.21.26, 3.4.21.3, 3.4.21.34, 3.4.21.35, 3.4.21.36, 3.4.21.37, 3.4.21.39, 3.4.21.4, 3.4.21.48, 3.4.21.49, 3.4.21.50, 3.4.21.53, 3.4.21.57, 3.4.21.59, 3.4.21.61, 3.4.21.62, 3.4.21.63, 3.4.21.64, 3.4.21.65, 3.4.21.66, 3.4.21.67, 3.4.21.70, 3.4.21.71, 3.4.21.76, 3.4.21.78, 3.4.21.79, 3.4.21.80, 3.4.21.81, 3.4.21.82, 3.4.21.90, 3.4.21.91, 3.4.21.92, 3.4.21.93, 3.4.21.94, 3.4.21.96, 3.4.21.97, 3.4.21.99, 3.4.22.1, 3.4.22.10, 3.4.22.15, 3.4.22.16, 3.4.22.2, 3.4.22.25, 3.4.22.27, 3.4.22.3, 3.4.22.30, 3.4.22.31, 3.4.22.32, 3.4.22.33, 3.4.22.34, 3.4.22.35, 3.4.22.37, 3.4.22.38, 3.4.22.39, 3.4.22.41, 3.4.22.42, 3.4.22.43, 3.4.22.44, 3.4.22.46, 3.4.22.47, 3.4.22.48, 3.4.22.50, 3.4.22.51, 3.4.22.52, 3.4.22.6, 3.4.22.67, 3.4.22.7, 3.4.22.8, 3.4.23.1, 3.4.23.12, 3.4.23.16, 3.4.23.18, 3.4.23.19, 3.4.23.2, 3.4.23.20, 3.4.23.21, 3.4.23.22, 3.4.23.23, 3.4.23.24, 3.4.23.25, 3.4.23.26, 3.4.23.28, 3.4.23.29, 3.4.23.3, 3.4.23.30, 3.4.23.31, 3.4.23.32, 3.4.23.34, 3.4.23.40, 3.4.23.41, 3.4.23.42, 3.4.23.44, 3.4.23.47, 3.4.23.49, 3.4.23.5, 3.4.24.1, 3.4.24.11, 3.4.24.12, 3.4.24.15, 3.4.24.17, 3.4.24.18, 3.4.24.20, 3.4.24.21, 3.4.24.22, 3.4.24.23, 3.4.24.24, 3.4.24.25, 3.4.24.26, 3.4.24.27, 3.4.24.28, 3.4.24.29, 3.4.24.30, 3.4.24.31, 3.4.24.33, 3.4.24.34, 3.4.24.35, 3.4.24.36, 3.4.24.37, 3.4.24.38, 3.4.24.39, 3.4.24.40, 3.4.24.41, 3.4.24.42, 3.4.24.43, 3.4.24.44, 3.4.24.45, 3.4.24.46, 3.4.24.47, 3.4.24.48, 3.4.24.49, 3.4.24.50, 3.4.24.51, 3.4.24.52, 3.4.24.53, 3.4.24.54, 3.4.24.6, 3.4.24.60, 3.4.24.61, 3.4.24.62, 3.4.24.63, 3.4.24.65, 3.4.24.66, 3.4.24.67, 3.4.24.69, 3.4.24.72, 3.4.24.73, 3.4.24.74, 3.4.24.78, 3.4.24.81, 3.4.24.83, 3.4.24.85, 3.4.25.1, 5.3.4.1
   protein polypeptide chain ⇌ a peptide  (intracellular)
   Genes: MetaCyc_GI1K_3564_MONOMER or MetaCyc_GI1K_3493_MONOMER or MetaCyc_GI1K_2511_MONOMER or MetaCyc_GI1K_3363_MONOMER or MetaCyc_GI1K_1979_MONOMER or MetaCyc_GI1K_3679_MONOMER or MetaCyc_GI1K_5533_MONOMER or MetaCyc_GI1K_2599_MONOMER or MetaCyc_GI1K_2773_MONOMER or MetaCyc_GI1K_3865_MONOMER or MetaCyc_GI1K_5223_MONOMER or MetaCyc_GI1K_195_MONOMER or MetaCyc_GI1K_2922_MONOMER or MetaCyc_GI1K_3898_MONOMER or MetaCyc_GI1K_4545_MONOMER

581. MNXR61856_i, EC 3.4.19.1
   2 H(+) + an N-acylated amino acid + a peptide ⇌ an N-acylated peptide + H2O  (intracellular)
   Genes: MetaCyc_GI1K_3207_MONOMER

582. MNXR61809_i, EC 3.4.24.57
   H2O + a O-sialoglycoprotein ⇌ a peptide  (intracellular)
   Genes: MetaCyc_GI1K_292_MONOMER

583. MNXR61807_i, EC 3.4.24.-, 3.4.24.55, 3.4.24.76, 3.4.24.77
   H2O + protein polypeptide chain ⇌ a peptide  (intracellular)
   Genes: MetaCyc_GI1K_1979_MONOMER

584. MNXR61747_i, EC 3.4.11.5
   L-proline + a peptide ⇌ a L-prolyl peptide + H2O  (intracellular)
   Genes: MetaCyc_GI1K_2351_MONOMER or MetaCyc_GI1K_4735_MONOMER

585. MNXR61783_i, EC 3.4.21.83, 3.4.24.16, 3.4.24.70
   oligopeptide ⇌ a peptide  (intracellular)
   Genes: MetaCyc_GI1K_1979_MONOMER

586. MNXR61741_i, EC 3.4.11.-, 3.4.11.13, 3.4.11.22, 3.4.11.23
   H2O + protein polypeptide chain ⇌ an L-amino acid + a peptide  (intracellular)
   Genes: MetaCyc_GI1K_377_MONOMER or MetaCyc_GI1K_1869_MONOMER or MetaCyc_GI1K_4751_MONOMER or MetaCyc_GI1K_5432_MONOMER

587. MNXR36926_i, EC 3.4.13.9
   L-proline + an L-amino acid ⇌ a dipeptide with proline at carboxy terminal + H2O  (intracellular)
   Genes: MetaCyc_GI1K_3944_MONOMER or MetaCyc_GI1K_4268_MONOMER or MetaCyc_GI1K_4679_MONOMER

588. L-Ornithine:2-oxo-acid aminotransferase (MNXR14790_i), EC 2.6.1.13
   L-ornithinium(1+) + a 2-oxocarboxylate ⇌ L-glutamic 5-semialdehyde zwitterion + an L-amino acid  (intracellular)
   Genes: MetaCyc_GI1K_1197_MONOMER

589. MNXR61739_i, EC 3.4.11.1, 3.4.11.14, 3.4.11.16, 3.4.11.9, 3.4.16.5, 3.4.17.1, 3.4.17.18, 3.4.17.19
   H2O + a peptide ⇌ an L-amino acid + a peptide  (intracellular)
   Genes: MetaCyc_GI1K_1607_MONOMER or MetaCyc_GI1K_377_MONOMER or MetaCyc_GI1K_1869_MONOMER or MetaCyc_GI1K_4751_MONOMER or MetaCyc_GI1K_5432_MONOMER or MetaCyc_GI1K_5012_MONOMER or MetaCyc_GI1K_1888_MONOMER

590. MNXR61750_i, EC 3.4.13.19
   dipeptide ⇌ 2 an L-amino acid  (intracellular)
   Genes: MetaCyc_GI1K_3845_MONOMER

591. MNXR61746_i, EC 3.4.11.4
   H2O + tripeptide ⇌ an L-amino acid + dipeptide  (intracellular)
   Genes: MetaCyc_GI1K_3814_MONOMER

592. MNXR61757_i, EC 3.4.14.5
   H2O + polypeptide ⇌ a peptide + dipeptide  (intracellular)
   Genes: MetaCyc_GI1K_2848_MONOMER

593. MNXR61754_i, EC 3.4.14.11
   H2O + protein polypeptide chain ⇌ a peptide + dipeptide  (intracellular)
   Genes: MetaCyc_GI1K_2848_MONOMER

594. MNXR61767_i, EC 3.4.19.3, 3.4.19.6
   H2O + a 5-oxoprolyl-peptide ⇌ a peptide + 5-oxo-L-prolinate  (intracellular)
   Genes: MetaCyc_GI1K_3057_MONOMER

595. MNXR61805_i, EC 3.4.24.3, 3.4.24.7
   a peptide ⇌ a collagen  (intracellular)
   Genes: MetaCyc_GI1K_3386_MONOMER or MetaCyc_GI1K_3607_MONOMER or MetaCyc_GI1K_589_MONOMER or MetaCyc_GI1K_3002_MONOMER

596. MNXR61786_i, EC 3.4.21.89
   H2O + a peptide with a leader sequence ⇌ a leader sequence + a peptide  (intracellular)
   Genes: MetaCyc_GI1K_475_MONOMER or MetaCyc_GI1K_1184_MONOMER or MetaCyc_GI1K_1322_MONOMER or MetaCyc_GI1K_2637_MONOMER or MetaCyc_GI1K_3053_MONOMER or MetaCyc_GI1K_3064_MONOMER or MetaCyc_GI1K_3907_MONOMER

597. RXN-13907
   L-phenylalanine + 10-formyltetrahydrofolate(2-) + dioxygen ⇌ L-tyrosine zwitterion + 10-formyltetrahydrofolate-4a-carbinolamine: C20H21N7O8  (intracellular)
   Genes: MetaCyc_GI1K_4435_MONOMER

598. L-phenylalanine,tetrahydrobiopterin:oxygen oxidoreductase(4-hydroxylating) (MNXR4244_i), EC 1.14.16.1
   5,6,7,8-tetrahydrobiopterin + dioxygen + L-phenylalanine ⇌ 4a-hydroxytetrahydrobiopterin + L-tyrosine zwitterion  (intracellular)
   Genes: MetaCyc_GI1K_4435_MONOMER

599. RXN-13908
   10-formyltetrahydrofolate-4a-carbinolamine: C20H21N7O8 ⇌ q-10-formyldihydrofolate: C20H19N7O7 + H2O  (intracellular)
   Genes: MetaCyc_GI1K_4436_MONOMER

600. MNXR24306_i, EC 3.1.26.12
   a polycistronic tRNA precursor ⇌ a polycistronic tRNA precursor + a tRNA precursor with a 5' extension and a long 3' trailer  (intracellular)
   Genes: MetaCyc_GI1K_3295_MONOMER or MetaCyc_GI1K_4521_MONOMER

601. MNXR49349_i, EC 3.5.3.15
   H2O + a [protein]-L-arginine ⇌ NH4(+) + a [protein]-L-citrulline  (intracellular)
   Genes: MetaCyc_GI1K_3465_MONOMER

602. MNXR21404_i
   H(+) + N-acetylmuramoyl-L-alanyl-D-glutamyl-L-lysyl-D-alanine-diphosphoundecaprenyl-N-acetylglucosamine + NH4(+) ⇌ H(+) + N-acetylmuramoyl-L-alanyl-D-isoglutaminyl-L-lysyl-D-alanyl-diphosphoundecaprenyl-N-acetylglucosamine + H2O  (intracellular)

603. MNXR21403_i, EC 6.3.1.12
   H(+) + N-acetylmuramoyl-L-alanyl-D-isoglutaminyl-N-(β-D-asparatyl)-L-lysyl-D-alanine-diphosphoundecaprenyl-N-acetylglucosamine + ADP + phosphate ⇌ N-acetylmuramoyl-L-alanyl-D-isoglutaminyl-L-lysyl-D-alanyl-diphosphoundecaprenyl-N-acetylglucosamine + ATP + D-aspartate(1-)  (intracellular)

604. MNXR37249_i, EC 3.5.4.8
   H2O + 4-aminoimidazole ⇌ 2 H(+) + NH4(+) + 4-imidazolone  (intracellular)

605. MNXR37275_i, EC 3.5.2.-
   H(+) + H2O + 4-imidazolone ⇌ N-formimidoylglycine zwitterion  (intracellular)

606. MNXR37222_i, EC 2.5.1.61
   4 H(+) + H2O + 4 porphobilinogen(1-) ⇌ 4 H(+) + 4 NH4(+) + hydroxymethylbilane  (intracellular)
   Genes: MetaCyc_GI1K_4539_MONOMER

607. MNXR32575_i, EC 4.2.1.75
   H2O + uroporphyrinogen III(8-) ⇌ hydroxymethylbilane  (intracellular)
   Genes: MetaCyc_GI1K_2132_MONOMER or MetaCyc_GI1K_4538_MONOMER

608. MNXR21182_i
   4 H2O + 2 a peptidoglycan dimer (mycobacteria) ⇌ H(+) + a peptidoglycan with D,D cross-links (mycobacteria) + 4 D-alanine zwitterion + ω, mono-trans,octa-cis-decaprenyl diphosphate  (intracellular)
   Genes: MetaCyc_GI1K_1095_MONOMER

609. MNXR21372_i, EC 2.4.1.-
   H(+) + ω, mono-trans,octa-cis-decaprenyl diphosphate + a peptidoglycan dimer (mycobacteria) ⇌ 2 N-acetylglucosamine--N-acetylmuramyl-(pentapeptide) pyrophosphoryl-decaprenol  (intracellular)
   Genes: MetaCyc_GI1K_1095_MONOMER

610. MNXR21181_i
   4 H2O + 2 a peptidoglycan dimer (mycobacteria) ⇌ H(+) + a peptidoglycan with L,D cross-links (mycobacteria) + 4 D-alanine zwitterion + ω, mono-trans,octa-cis-decaprenyl diphosphate  (intracellular)

611. MNXR63920_i, EC 2.4.1.129
   H(+) + a peptidoglycan dimer (meso-diaminopimelate containing) + Undecaprenyl diphosphate ⇌ 2 N-acetylmuramoyl-L-alanyl-D-glutamyl-meso-2,6-diaminopimelyl-D-alanyl-D-alanine-diphosphoundecaprenyl-N-acetylglucosamine  (intracellular)
   Genes: MetaCyc_GI1K_3983_MONOMER

612. MNXR61525_i, EC 2.4.1.129
   undecaprenyldiphosphonato-N-acetyl-(N-acetylglucosaminyl)muramoyl-L-alanyl-gamma-D-glutamyl-L-lysyl-D-alanyl-D-alanine + peptidoglycan ⇌ peptidoglycan + Undecaprenyl diphosphate  (intracellular)

613. MNXR64195_i, EC 2.7.8.-
   a prenyl-P-P-GlcNAc-ManNAc-P-Gro-(P-Gro)m-(Glc)n + peptidoglycan ⇌ a peptidoglycan-P-GlcNAc-ManNAc-P-Gro-(P-Gro)m(Glc)n + ditrans,octacis-undecaprenyl phosphate  (intracellular)

614. MNXR62346_i, EC 3.5.1.104
   H2O + peptidoglycan ⇌ H(+) + a deacetylated peptidoglycan + acetate  (intracellular)
   Genes: MetaCyc_GI1K_3152_MONOMER

615. O3-Acetyl-L-serine acetate-lyase (adding hydrogen sulfide) (MNXR15376_i), EC 2.5.1.47
   2 H(+) + acetate + L-selenocysteine zwitterion ⇌ H(+) + O-acetyl-L-serine zwitterion + hydrogen selenide  (intracellular)
   Genes: MetaCyc_GI1K_77_MONOMER or MetaCyc_GI1K_1820_MONOMER

616. MNXR61935_i, EC 3.1.1.6
   H2O + 13-sophorosyloxydocosanoate 6',6''-diacetate ⇌ H(+) + acetate + 13-[O(2')-β-D-glucopyranosyl-β-D-glucopyranosyloxy]docosanoate O(6'')-acetate  (intracellular)
   Genes: MetaCyc_GI1K_3147_MONOMER

617. MNXR61934_i, EC 3.1.1.6
   H2O + 13-[O(2')-β-D-glucopyranosyl-β-D-glucopyranosyloxy]docosanoate O(6'')-acetate ⇌ H(+) + acetate + 13-[O(2')-β-D-glucopyranosyl-β-D-glucopyranosyloxy]docosanoate  (intracellular)
   Genes: MetaCyc_GI1K_3147_MONOMER

618. RXN-13889
   a sophorosyloxyfatty acid 6',6''-diacetate: + H2O ⇌ a sophorosyloxyfatty acid O(6'')-acetate: + acetate + H(+)  (intracellular)
   Genes: MetaCyc_GI1K_3147_MONOMER

619. RXN-13890
   a sophorosyloxyfatty acid O(6'')-acetate: + H2O ⇌ a sophorosyloxyfatty acid: + acetate + H(+)  (intracellular)
   Genes: MetaCyc_GI1K_3147_MONOMER

620. MNXR22261_i, EC 1.4.3.19
   H(+) + 2-iminoacetate + hydrogen peroxide ⇌ glycine + dioxygen  (intracellular)
   Genes: MetaCyc_GI1K_2822_MONOMER or MetaCyc_GI1K_784_MONOMER

621. MNXR63891_i, EC 4.1.2.5
   2-amino-3-hydroxybutanoic acid ⇌ glycine + acetaldehyde  (intracellular)
   Genes: MetaCyc_GI1K_5389_MONOMER

622. MNXR1047_i, EC 1.11.1.6
   2 H2O + acetaldehyde ⇌ hydrogen peroxide + ethanol  (intracellular)
   Genes: MetaCyc_GI1K_893_MONOMER or MetaCyc_GI1K_1202_MONOMER or MetaCyc_GI1K_3001_MONOMER

623. MNXR23435_i, EC 3.1.3.1
   ethanol + phosphate ⇌ ethyl phosphate(2-) + H2O  (intracellular)
   Genes: MetaCyc_GI1K_2978_MONOMER or MetaCyc_GI1K_4907_MONOMER or MetaCyc_GI1K_5146_MONOMER or MetaCyc_GI1K_4424_MONOMER

624. MNXR21263_i, EC 3.4.22.71
   a pentaglycine cross-bridge of peptidoglycan + a protein with NXTN motif ⇌ a protein with NXTN + glycine  (intracellular)
   Genes: MetaCyc_GI1K_4609_MONOMER

625. MNXR37809_i, EC 1.13.11.11, 1.13.11.52
   2 H(+) + dioxygen + L-tryptophan zwitterion ⇌ N-formylkynurenine  (intracellular)
   Genes: MetaCyc_GI1K_2739_MONOMER

626. MNXR37029_i, EC 3.5.1.9
   H2O + N-formylkynurenine ⇌ 3 H(+) + L-kynurenine zwitterion + formate  (intracellular)
   Genes: MetaCyc_GI1K_2740_MONOMER

627. MNXR22734_i, EC 6.3.4.3
   ADP + an N10-formyl-tetrahydrofolate + phosphate ⇌ a tetrahydrofolate-glutamate + ATP + formate  (intracellular)
   Genes: MetaCyc_GI1K_2099_MONOMER

628. GTP 7,8-8,9-dihydrolase (MNXR2834_i), EC 3.5.4.16
   H2O + GTP ⇌ H(+) + formate + 7,8-dihydroneopterin 3'-triphosphate(4-)  (intracellular)
   Genes: MetaCyc_GI1K_1554_MONOMER

629. MNXR22864_i
   H2O + formyl-isoglutamine ⇌ formate + L-isoglutamine  (intracellular)

630. Formyl-L-methionyl peptide amidohydrolase (MNXR7342_i), EC 3.5.1.88
   H2O + formyl-L-methionyl peptide ⇌ H(+) + formate + methionyl peptide  (intracellular)
   Genes: MetaCyc_GI1K_3935_MONOMER or MetaCyc_GI1K_4042_MONOMER

631. glycinamide ribonucleotide transformylase (MNXR2552_i), EC 2.1.2.-
   H(+) + N(2)-formyl-N(1)-(5-phospho-D-ribosyl)glycinamide(2-) + ADP + phosphate ⇌ ATP + formate + N(1)-(5-phospho-D-ribosyl)glycinamide(1-)  (intracellular)
   Genes: MetaCyc_GI1K_337_MONOMER

632. MNXR37108_i, EC 6.3.2.17
   a tetrahydrofolate-glutamate + ATP + L-glutamate ⇌ a tetrahydrofolate-glutamate + ADP + phosphate  (intracellular)

633. superoxide:superoxide oxidoreductase (MNXR4893_i), EC 1.15.1.1
   2 H(+) + 2 superoxide ⇌ hydrogen peroxide + dioxygen  (intracellular)
   Genes: MetaCyc_GI1K_1511_MONOMER or MetaCyc_GI1K_4349_MONOMER or MetaCyc_GI1K_4994_MONOMER or MetaCyc_GI1K_5520_MONOMER